NAD phosphorylation and dephosphorylation in an organism or community that the file does not name
Subsystem of filtered-Reactions.tbl (DriesClose/Validation-PaRMMoSaHN), a genome-scale metabolic model of an organism or community that the file does not name. It holds 6 reactions and 1 gene.

reaction | equation | compartment | EC | gene rule | PMID
rxn00077_c0: ATP:NAD+ 2'-phosphotransferase | ATP + NAD -> H+ + ADP + NADP | cytosol | 2.7.1.23 | BCPNCO_10660 | -
rxn10056_c0: NAD kinase (GTP) | NAD + GTP -> H+ + NADP + GDP | cytosol | 2.7.1.23 | BCPNCO_10660 | -
rxn10057_c0: NAD kinase (dATP) | NAD + dATP -> H+ + NADP + dADP | cytosol | 2.7.1.23 | BCPNCO_10660 | -
rxn10058_c0: NAD kinase (dGTP) | NAD + dGTP -> H+ + NADP + dGDP | cytosol | 2.7.1.23 | BCPNCO_10660 | -
rxn10059_c0: NAD kinase (dCTP) | NAD + dCTP -> H+ + NADP + dCDP | cytosol | 2.7.1.23 | BCPNCO_10660 | -
rxn10060_c0: NAD kinase (dTTP) | NAD + TTP -> H+ + NADP + dTDP | cytosol | 2.7.1.23 | BCPNCO_10660 | -